A KEGG organism pathway
Organism: Pseudoalteromonas sp. CF6-2 (Prokaryotes > Bacteria > other Gammaproteobacteria > Pseudoalteromonas)
The steps and any description are KEGG's general ones. This genome's genes are matched to them by orthology.
Only part of this genome's gene assignments is listed here.

## Reactions
7-Methyl-3-oxo-6-octenoyl-CoA => 5-Methylhex-4-enoyl-CoA. 7-Methyl-3-oxo-6-octenoyl-CoA + CoA <=> 5-Methylhex-4-enoyl-CoA + Acetyl-CoA (R08091, EC 2.3.1.16). Catalysed by acetyl-CoA acyltransferase: fadA (L3Q70_00045), fadI (L3Q70_11485).
(2E)-5-Methylhexa-2,4-dienoyl-CoA => 3-Hydroxy-5-methylhex-4-enoyl-CoA. (2E)-5-Methylhexa-2,4-dienoyl-CoA + H2O <=> 3-Hydroxy-5-methylhex-4-enoyl-CoA (R08093, EC 4.2.1.17). Catalysed by 3-hydroxyacyl-CoA dehydrogenase / enoyl-CoA hydratase / 3-hydroxybutyryl-CoA epimerase: fadJ (L3Q70_11480); 3-hydroxyacyl-CoA dehydrogenase / enoyl-CoA hydratase / 3-hydroxybutyryl-CoA epimerase / enoyl-CoA isomerase: fadB (L3Q70_00050).
3-Hydroxy-5-methylhex-4-enoyl-CoA => 5-Methyl-3-oxo-4-hexenoyl-CoA. 3-Hydroxy-5-methylhex-4-enoyl-CoA + NAD+ <=> 5-Methyl-3-oxo-4-hexenoyl-CoA + NADH + H+ (R08094, EC 1.1.1.35). Catalysed by 3-hydroxyacyl-CoA dehydrogenase / enoyl-CoA hydratase / 3-hydroxybutyryl-CoA epimerase: fadJ; 3-hydroxyacyl-CoA dehydrogenase / enoyl-CoA hydratase / 3-hydroxybutyryl-CoA epimerase / enoyl-CoA isomerase: fadB.
5-Methyl-3-oxo-4-hexenoyl-CoA => 3-Methylcrotonyl-CoA. 5-Methyl-3-oxo-4-hexenoyl-CoA + CoA <=> 3-Methylcrotonyl-CoA + Acetyl-CoA (R08095, EC 2.3.1.16). Catalysed by acetyl-CoA acyltransferase: fadA, fadI.
cis-2-Methyl-5-isopropylhexa-2,5-dienoyl-CoA => 3-Hydroxy-2,6-dimethyl-5-methylene-heptanoyl-CoA. cis-2-Methyl-5-isopropylhexa-2,5-dienoyl-CoA + H2O <=> 3-Hydroxy-2,6-dimethyl-5-methylene-heptanoyl-CoA (R06411, EC 4.2.1.17). Catalysed by 3-hydroxyacyl-CoA dehydrogenase / enoyl-CoA hydratase / 3-hydroxybutyryl-CoA epimerase: fadJ; 3-hydroxyacyl-CoA dehydrogenase / enoyl-CoA hydratase / 3-hydroxybutyryl-CoA epimerase / enoyl-CoA isomerase: fadB.
trans-2-Methyl-5-isopropylhexa-2,5-dienoyl-CoA => 3-Hydroxy-2,6-dimethyl-5-methylene-heptanoyl-CoA. trans-2-Methyl-5-isopropylhexa-2,5-dienoyl-CoA + H2O <=> 3-Hydroxy-2,6-dimethyl-5-methylene-heptanoyl-CoA (R06412, EC 4.2.1.17). Catalysed by 3-hydroxyacyl-CoA dehydrogenase / enoyl-CoA hydratase / 3-hydroxybutyryl-CoA epimerase: fadJ; 3-hydroxyacyl-CoA dehydrogenase / enoyl-CoA hydratase / 3-hydroxybutyryl-CoA epimerase / enoyl-CoA isomerase: fadB.

The pathway described above: Pinene, camphor and geraniol degradation - Pseudoalteromonas sp. CF6-2
KEGG pathway pscf00907
Class: Metabolism > Metabolism of terpenoids and polyketides
